Phosphotransferase system (PTS) - Paenibacillus sp. CAA11
KEGG pathway pacl02060
Organism: Paenibacillus sp. CAA11 (Prokaryotes > Bacteria > Bacilli > Paenibacillus)
Derived from the reference map by orthology, which does not show that the pathway is active here.
Only part of this genome's gene assignments is listed here.
Class: Environmental Information Processing > Membrane transport

The phosphoenolpyruvate (PEP)-dependent phosphotransferase system (PTS) is a major mechanism used by bacteria for uptake of carbohydrates, particularly hexoses, hexitols, and disaccharides, where the source of energy is from PEP. The PTS consists of two general components, enzyme I (EI) and histidine phosphocarrier protein (HPr), and of membrane-bound sugar specific permeases (enzymes II). Each enzyme II (EII) complex consists of one or two hydrophobic integral membrane domains (domains C and D) and two hydrophilic domains (domains A and B). EII complexes may exist as distinct proteins or as a single multidomain protein. The PTS catalyzes the uptake of carbohydrates and their conversion into their respective phosphoesters during transport. There are four successive phosphoryl transfers in the PTS. Initial autophosphorylation of EI, using PEP as a substrate, is followed by transfer of the phosphoryl group from EI to HPr. EIIA catalyzes the self-phosphoryl transfer from HPr after which the phosphoryl group is transferred to histidine or cysteine residues of EIIB. The sugar is transported through the membrane-bound EIIC and is phosphorylated by the appropriate sugar-specific EIIB.

Interactions and regulation (reference wiring, genes placed by orthology):
- Key: -> activation, -| inhibition, => induced expression, =| repressed expression, --- binding, -+- dissociation, ..> indirect effect, -/- lost interaction, ... state change.
- pfkB is linked to beta-D-Fructose 1,6-bisphosphate (relation type not given)
- Sucrose is linked to DCC85_09215 [scrA] (relation type not given)
- DCC85_09215 [scrA] is linked to Sucrose 6-phosphate (relation type not given)

Genes:
- pfkB (DCC85_08210): 1-phosphofructokinase [K00882; EC 2.7.1.56]
- DCC85_09215: PTS sucrose transporter subunit IIBC [K02810; EC 2.7.1.211]
- ptsP (DCC85_13820): phosphoenolpyruvate-protein phosphotransferase (PTS system enzyme I) [K08483; EC 2.7.3.9]
- ptsP (DCC85_16530): phosphoenolpyruvate-protein phosphotransferase (PTS system enzyme I) [K08483; EC 2.7.3.9]
